4 hydroxyphenylacetate catabolism in an organism or community that the file does not name
Subsystem of iECUMN_1333 (pascalaldo/bigg_models_data), a genome-scale metabolic model of an organism or community that the file does not name. It holds 8 reactions and 8 genes.
The model file names no subsystems; reactions are grouped by the subsystem or pathway that their identifiers have in BiGG, VMH, KEGG or MetaCyc, so a group may be only a fragment of its pathway.

1. 4 hydroxyphenylacetate 3 monooxygenase nadh (HPA3MO), EC 1.14.14.9
   4-Hydroxyphenylacetate + H+ + NADH + O2 -> 3-4-Dihydroxyphenylacetate + H2O + NAD+  (cytosol)
   Genes: ECUMN_4965 or ECUMN_4966

2. 3 4 dihydroxyphenylacetate 2 3 dioxygenase (DHPDO), EC 1.13.11.15
   3-4-Dihydroxyphenylacetate + O2 -> 2-Hydroxy-5-carboxymethylmuconate-Semialdehyde + H+  (cytosol)
   Genes: ECUMN_4973

3. 4 carboxy 2 hydroxymuconate 6 semialdehyde dehydrogenase (CMCMSAD), EC 1.1.1.312, 1.2.1.60
   2-Hydroxy-5-carboxymethylmuconate-Semialdehyde + H2O + NAD+ -> 5-Carboxymethyl-2-hydroxymuconate + 2 H+ + NADH  (cytosol)
   Genes: ECUMN_4974

4. 5 carboxymethyl 2 hydroxymuconate delta isomerase (CMHMI), EC 5.3.3.10
   5-Carboxymethyl-2-hydroxymuconate -> 5-Carboxy-2-oxohept-3-enedioate  (cytosol)
   Genes: ECUMN_4972

5. 5 carboxy 2 oxohept 3 enedioate decarboxylation (OPTCCL)
   5-Carboxy-2-oxohept-3-enedioate + H+ -> 2-Hydroxyhepta-2-4-dienedioate + CO2  (cytosol)
   Genes: ECUMN_4975

6. 2hh24dd hydratase (2HH24DDH)
   2-Hydroxyhepta-2-4-dienedioate + H2O -> 4-Hydroxy-2-ketopimelate  (cytosol)
   Genes: ECUMN_4971

7. 4h2kpi Lyase (4H2KPILY), EC 4.1.2.52
   4-Hydroxy-2-ketopimelate -> Pyruvate + Succinic semialdehyde  (cytosol)
   Genes: ECUMN_4969

8. 4 hydroxyphenylacetate 3 monooxygenase FADH2 (4HOXPACMOF), EC 1.14.14.9
   4-Hydroxyphenylacetate + FADH2 + O2 -> 3-4-Dihydroxyphenylacetate + FAD + H2O  (cytosol)
   Genes: ECUMN_4966

Genes: ECUMN_4974, ECUMN_4973, ECUMN_4975, ECUMN_4965, ECUMN_4966, ECUMN_4972, ECUMN_4969, ECUMN_4971